# Cardiolipin Biosynthesis CL(18:1(9Z)/18:1(9Z)/18:0/22:6(4Z,7Z,10Z,13Z,16Z,19Z)) (PW216323)

Organism: Homo sapiens
Category: Metabolic

## Description
Cardiolipin (CL) is an important component of the inner mitochondrial membrane where it constitutes about 20% of the total lipid composition. It is essential for the optimal function of numerous enzymes that are involved in mitochondrial energy metabolism (Wikipedia). Cardiolipin biosynthesis occurs mainly in the mitochondria, but there also exists an alternative synthesis route for CDP-diacylglycerol that takes place in the endoplasmic reticulum. This second route may supplement this pathway. All membrane-localized enzymes are coloured dark green in the image. First, dihydroxyacetone phosphate (or glycerone phosphate) from glycolysis is used by the cytosolic enzyme glycerol-3-phosphate dehydrogenase [NAD(+)] to synthesize sn-glycerol 3-phosphate. Second, the mitochondrial outer membrane enzyme glycerol-3-phosphate acyltransferase esterifies an acyl-group to the sn-1 position of sn-glycerol 3-phosphate to form 1-acyl-sn-glycerol 3-phosphate (lysophosphatidic acid or LPA). Third, the enzyme 1-acyl-sn-glycerol-3-phosphate acyltransferase converts LPA into phosphatidic acid (PA or 1,2-diacyl-sn-glycerol 3-phosphate) by esterifying an acyl-group to the sn-2 position of the glycerol backbone. PA is then transferred to the inner mitochondrial membrane to continue cardiolipin synthesis. Fourth, magnesium-dependent phosphatidate cytidylyltransferase catalyzes the conversion of PA into CDP-diacylglycerol. Fifth, CDP-diacylglycerol--glycerol-3-phosphate 3-phosphatidyltransferase synthesizes phosphatidylglycerophosphate (PGP). Sixth, phosphatidylglycerophosphatase and protein-tyrosine phosphatase dephosphorylates PGP to form phosphatidylglycerol (PG). Last, cardiolipin synthase catalyzes the synthesis of cardiolipin by transferring a phosphatidyl group from a second CDP-diacylglycerol to PG. It requires a divalent metal cation cofactor.

## Proteins
Glycerol-3-phosphate dehydrogenase [NAD(+)], cytoplasmic (GPD1, P21695); 1-Acyl-sn-glycerol-3-phosphate acyltransferase epsilon (AGPAT5, Q9NUQ2); Phosphatidate cytidylyltransferase 2 (CDS2, O95674); CDP-diacylglycerol--glycerol-3-phosphate 3-phosphatidyltransferase, mitochondrial (PGS1, Q32NB8); Phosphatidylglycerophosphatase and protein-tyrosine phosphatase 1 (PTPMT1, Q8WUK0); Cardiolipin synthase (CRLS1, Q9UJA2); Glycerol-3-phosphate acyltransferase

## Genes in the diagram
GPAM

## Metabolites
CDP-DG(18:0/22:6(4Z,7Z,10Z,13Z,16Z,19Z)); CDP-DG(18:1(9Z)/18:1(9Z)); Coenzyme A; Cytidine monophosphate; Cytidine triphosphate; Dihydroxyacetone phosphate; Glycerol 3-phosphate; Hydrogen Ion; LysoPA(18:1(9Z)/0:0); NAD; NADH; Oleoyl-CoA; PA(18:1(9Z)/18:1(9Z)); PG(16:0/16:0); PGP(18:1(9Z)/18:1(9Z)); Phosphate; Pyrophosphate; Water

## Reactions among these elements
1. Dihydroxyacetone phosphate + NADH => Glycerol 3-phosphate + NAD; enzyme: Glycerol-3-phosphate dehydrogenase [NAD(+)], cytoplasmic (GPD1)
2. Oleoyl-CoA + Glycerol 3-phosphate => Coenzyme A + LysoPA(18:1(9Z)/0:0); enzyme: Glycerol-3-phosphate acyltransferase (GPAM), glycerol-3-phosphate acyltransferase
3. LysoPA(18:1(9Z)/0:0) + Oleoyl-CoA => PA(18:1(9Z)/18:1(9Z)) + Coenzyme A; enzyme: 1-Acyl-sn-glycerol-3-phosphate acyltransferase epsilon (AGPAT5)
4. Cytidine triphosphate + PA(18:1(9Z)/18:1(9Z)) => Pyrophosphate + CDP-DG(18:1(9Z)/18:1(9Z)); enzyme: Phosphatidate cytidylyltransferase 2 (CDS2)
5. CDP-DG(18:1(9Z)/18:1(9Z)) + Glycerol 3-phosphate => PGP(18:1(9Z)/18:1(9Z)) + Cytidine monophosphate; enzyme: CDP-diacylglycerol--glycerol-3-phosphate 3-phosphatidyltransferase, mitochondrial (PGS1)

## References
PMID 16678169, PMID 21173190, PMID 22409430, PMID 16460752